AGORA 1.03 Paenibacillus barengoltzii G22: Glycerophospholipid metabolism (part 1 of 2)
Organism: Paenibacillus barengoltzii G22
181 reactions and 32 genes.

1. 14-methyl-hexa-decanoyl-ACP[acyl-carrier-protein] transferase
   14-methyl-hexa-decanoyl-ACP + Coenzyme A <=> acyl carrier protein + fa12coa,Anteiso-C17:0 CoA Anteisoheptadecanoyl-CoA  (cytosol)
   Genes: g.31355.CDS.1761

2. 2-methylbutanoyl-CoA[acyl-carrier-protein] transferase
   2-methylbutanoyl-CoA(4-) + acyl carrier protein <=> 2-methylbutanoyl-ACP,2-methylbutyryl-ACP + Coenzyme A  (cytosol)
   Genes: g.31355.CDS.1761

3. 12-methyl-tetra-decanoyl-ACP[acyl-carrier-protein] transferase
   12-methyl-tetra-decanoyl-ACP + Coenzyme A <=> acyl carrier protein + fa4coa,Anteiso-C15:0 CoA Anteisopentadecanoyl-CoA  (cytosol)
   Genes: g.31355.CDS.1761

4. 2-methylpropionyl-CoA[acyl-carrier-protein] transferase
   acyl carrier protein + isobutyryl-CoA(4-) <=> 2-methylpropionyl-ACP,isobutyryl-ACP + Coenzyme A  (cytosol)
   Genes: g.31355.CDS.1761

5. 14-methyl-pentadecanoyl-ACP[acyl-carrier-protein] transferase
   14-methyl-pentadecanoyl-ACP + Coenzyme A <=> acyl carrier protein + fa6coa,Iso-C16:0 CoA Isohexadecanoyl-CoA  (cytosol)
   Genes: g.31355.CDS.1761

6. 15-methyl-hexa-decanoyl-ACP[acyl-carrier-protein] transferase
   15-methyl-hexa-decanoyl-ACP + Coenzyme A <=> acyl carrier protein + fa11coa, Iso-C17:0 CoA Isoheptadecanoyl-CoA  (cytosol)
   Genes: g.31355.CDS.1761

7. 13-methyl-tetra-decanoyl-ACP[acyl-carrier-protein] transferase
   13-methyl-tetra-decanoyl-ACP + Coenzyme A <=> acyl carrier protein + fa3coa,Iso-C15:0 CoA Isopentadecanoyl-CoA  (cytosol)
   Genes: g.31355.CDS.1761

8. 12-methyl-tridecanoyl-ACP[acyl-carrier-protein] transferase
   12-methyl-tridecanoyl-ACP + Coenzyme A <=> acyl carrier protein + fa1coa,Iso-C14:0 CoA Isotetradecanoyl-CoA  (cytosol)
   Genes: g.31355.CDS.1761

9. 3-methylbutanoyl-CoA[acyl-carrier-protein] transferase
   acyl carrier protein + Isovaleryl-CoA <=> 3-methylbutanoyl-ACP,isovaleryl-ACP + Coenzyme A  (cytosol)
   Genes: g.31355.CDS.1761

10. hexadecanoyl-ACP[acyl-carrier-protein] transferase
   Coenzyme A + Palmitoyl-ACP (n-C16:0ACP) <=> acyl carrier protein + Palmitoyl-CoA (n-C16:0CoA)  (cytosol)
   Genes: g.31355.CDS.1761

11. stearyl-ACP[acyl-carrier-protein] transferase
   Coenzyme A + Octadecanoyl-ACP (n-C18:0ACP) <=> acyl carrier protein + Stearoyl-CoA (n-C18:0CoA)  (cytosol)
   Genes: g.31355.CDS.1761

12. tetradecanoyl-ACP[acyl-carrier-protein] transferase
   Coenzyme A + Myristoyl-ACP (n-C14:0ACP) <=> acyl carrier protein + Tetradecanoyl-CoA (n-C14:0CoA)  (cytosol)
   Genes: g.31355.CDS.1761

13. myristoyl-1-acylglycerol-3-phosphate O-acyltransferase
   1-tetradecanoyl-sn-glycerol 3-phosphate + Tetradecanoyl-CoA (n-C14:0CoA) => Coenzyme A + 1,2-ditetradecanoyl-sn-glycerol 3-phosphate  (cytosol)
   Genes: g.31355.CDS.3685 or g.31355.CDS.1890

14. CDP-diacylglycerol synthetase (n-C14:0), EC 2.7.7.41
   CTP + proton + 1,2-ditetradecanoyl-sn-glycerol 3-phosphate => CDP-1,2-ditetradecanoylglycerol + Diphosphate  (cytosol)
   Genes: g.31355.CDS.1752 or g.31355.CDS.4177

15. Phosphatidylglycerol synthase (n-C14:0)
   CDP-1,2-ditetradecanoylglycerol + Glycerol 3-phosphate => CMP + proton + Phosphatidylglycerophosphate (ditetradecanoyl, n-C14:0)  (cytosol)
   Genes: g.31355.CDS.1322

16. Phosphatidylserine syntase (n-C14:0)
   CDP-1,2-ditetradecanoylglycerol + L-serine => CMP + proton + phosphatidylserine (ditetradecanoyl, n-C14:0)  (cytosol)
   Genes: g.31355.CDS.696

17. Phosphatidylserine decarboxylase (n-C14:0)
   proton + phosphatidylserine (ditetradecanoyl, n-C14:0) => carbon dioxide + phosphatidylethanolamine (ditetradecanoyl, n-C14:0)  (cytosol)
   Genes: g.31355.CDS.705

18. stearoyl-1-acylglycerol-3-phosphate O-acyltransferase
   1-octadecanoyl-sn-glycerol 3-phosphate + Stearoyl-CoA (n-C18:0CoA) => Coenzyme A + 1,2-dioctadecanoyl-sn-glycerol 3-phosphate  (cytosol)
   Genes: g.31355.CDS.3685 or g.31355.CDS.1890

19. CDP-diacylglycerol synthetase (n-C18:0), EC 2.7.7.41
   CTP + proton + 1,2-dioctadecanoyl-sn-glycerol 3-phosphate => CDP-1,2-dioctadecanoylglycerol + Diphosphate  (cytosol)
   Genes: g.31355.CDS.1752 or g.31355.CDS.4177

20. Phosphatidylglycerol synthase (n-C18:0), EC 2.7.8.5
   CDP-1,2-dioctadecanoylglycerol + Glycerol 3-phosphate => CMP + proton + Phosphatidylglycerophosphate (dioctadecanoyl, n-C18:0)  (cytosol)
   Genes: g.31355.CDS.1322

21. phosphatidylglycerol phosphate phosphatase (n-C18:0), EC 3.1.3.27
   Water + Phosphatidylglycerophosphate (dioctadecanoyl, n-C18:0) => Phosphatidylglycerol (dioctadecanoyl, n-C18:0) + hydrogenphosphate  (cytosol)
   Genes: unknown gene

22. stearoyl-cardiolipin synthase
   2 Phosphatidylglycerol (dioctadecanoyl, n-C18:0) <=> cardiolipin (tetraoctadecanoyl, n-C18:0) + Glycerol  (cytosol)
   Genes: g.31355.CDS.2754 or g.31355.CDS.3427

23. myristoyl-cardiolipin synthase
   2 Phosphatidylglycerol (ditetradecanoyl, n-C14:0) <=> cardiolipin (tetratetradecanoyl, n-C14:0) + Glycerol  (cytosol)
   Genes: g.31355.CDS.2754 or g.31355.CDS.3427

24. palmitoyl-cardiolipin synthase
   2 Phosphatidylglycerol (dihexadecanoyl, n-C16:0) <=> cardiolipin (tetrahexadecanoyl, n-C16:0) + Glycerol  (cytosol)
   Genes: g.31355.CDS.2754 or g.31355.CDS.3427

25. anteisopentadecanoyl-cardiolipin synthase
   2 Phosphatidylglycerol (12-methyl-tetradecanoyl, anteiso-C15) <=> cardiolipin (12-methyl-tetradecanoyl, anteiso-C15) + Glycerol  (cytosol)
   Genes: g.31355.CDS.2754 or g.31355.CDS.3427

26. anteisoheptadecanoyl-cardiolipin synthase
   2 Phosphatidylglycerol (14-methyl-hexadecanoyl, anteiso-C17) <=> cardiolipin (14-methyl-hexadecanoyl, anteiso-C17) + Glycerol  (cytosol)
   Genes: g.31355.CDS.2754 or g.31355.CDS.3427

27. isotetradecanoyl-cardiolipin synthase
   2 Phosphatidylglycerol (12-methyltridecanoyl, iso-C14) <=> cardiolipin (12-methyl-tridecanoyl, iso-C14) + Glycerol  (cytosol)
   Genes: g.31355.CDS.2754 or g.31355.CDS.3427

28. isopentadecanoyl-cardiolipin synthase
   2 Phosphatidylglycerol (13-methyltetradecanoyl, iso-C15) <=> cardiolipin (13-methyl-tetradecanoyl, iso-C15) + Glycerol  (cytosol)
   Genes: g.31355.CDS.2754 or g.31355.CDS.3427

29. isohexadecanoyl-cardiolipin synthase
   2 Phosphatidylglycerol (14-methylpentadecanoyl, iso-C16) <=> cardiolipin (14-methyl-pentadecanoyl, iso-C16) + Glycerol  (cytosol)
   Genes: g.31355.CDS.3427 or g.31355.CDS.2754

30. isoheptadecanoyl-cardiolipin synthase
   2 Phosphatidylglycerol (15-methyl-hexadecanoyl, iso-C17) <=> cardiolipin (15-methyl-hexadecanoyl, iso-C17) + Glycerol  (cytosol)
   Genes: g.31355.CDS.2754 or g.31355.CDS.3427

31. Glycerol dehydrogenase, EC 1.1.1.6
   Glycerol + Nicotinamide adenine dinucleotide => glycerone + proton + Nicotinamide adenine dinucleotide - reduced  (cytosol)
   Genes: g.31355.CDS.2403 or g.31355.CDS.2403

32. Glycerol Kinase, EC 2.7.1.30
   ATP + Glycerol => ADP + Glycerol 3-phosphate + proton  (cytosol)
   Genes: g.31355.CDS.384

33. glycerol-3-phosphate acyltransferase (C12:0), EC 2.3.1.15
   Dodecanoyl-ACP (n-C12:0ACP) + Glycerol 3-phosphate => 1-acyl-sn-glycerol 3-phosphate(2-) + acyl carrier protein  (cytosol)
   Genes: (g.31355.CDS.217 or g.31355.CDS.1557) and g.31355.CDS.1405

34. 1-tetradecanoyl-sn-glycerol 3-phosphate O-acyltransferase (n-C12:0), EC 2.3.1.51
   1-acyl-sn-glycerol 3-phosphate(2-) + Dodecanoyl-ACP (n-C12:0ACP) => acyl carrier protein + 1,2-didodecanoyl-sn-glycerol 3-phosphate  (cytosol)
   Genes: g.31355.CDS.1890 or g.31355.CDS.3685

35. CDP-diacylglycerol synthetase (n-C12:0), EC 2.7.7.41
   CTP + proton + 1,2-didodecanoyl-sn-glycerol 3-phosphate => CDP-1,2-didodecanoylglycerol + Diphosphate  (cytosol)
   Genes: g.31355.CDS.4177 or g.31355.CDS.1752

36. Phosphatidylglycerol synthase (n-C12:0), EC 2.7.8.5
   CDP-1,2-didodecanoylglycerol + Glycerol 3-phosphate => CMP + proton + Phosphatidylglycerophosphate (didodecanoyl, n-C12:0)  (cytosol)
   Genes: g.31355.CDS.1322

37. Phosphatidylserine syntase (n-C12:0), EC 2.7.8.8
   CDP-1,2-didodecanoylglycerol + L-serine => CMP + proton + phosphatidylserine (didodecanoyl, n-C12:0)  (cytosol)
   Genes: g.31355.CDS.696

38. Phosphatidylserine decarboxylase (n-C12:0), EC 4.1.1.65
   proton + phosphatidylserine (didodecanoyl, n-C12:0) => carbon dioxide + phosphatidylethanolamine (didodecanoyl, n-C12:0)  (cytosol)
   Genes: g.31355.CDS.705

39. Lysophospholipase L1 (2-acylglycerophosphotidate, n-C12:0)
   1-acyl-sn-glycerol 3-phosphate(2-) + Water => laurate + Glycerol 3-phosphate + proton  (cytosol)
   Genes: g.31355.CDS.2688

40. glycerol-3-phosphate acyltransferase (C14:0), EC 2.3.1.15
   Glycerol 3-phosphate + Myristoyl-ACP (n-C14:0ACP) => 1-tetradecanoyl-sn-glycerol 3-phosphate + acyl carrier protein  (cytosol)
   Genes: g.31355.CDS.1405 and (g.31355.CDS.1557 or g.31355.CDS.217)

41. 1-tetradecanoyl-sn-glycerol 3-phosphate O-acyltransferase (n-C14:0), EC 2.3.1.51
   1-tetradecanoyl-sn-glycerol 3-phosphate + Myristoyl-ACP (n-C14:0ACP) => acyl carrier protein + 1,2-ditetradecanoyl-sn-glycerol 3-phosphate  (cytosol)
   Genes: g.31355.CDS.1890 or g.31355.CDS.3685

42. Lysophospholipase L1 (2-acylglycerophosphotidate, n-C14:0)
   1-tetradecanoyl-sn-glycerol 3-phosphate + Water => Glycerol 3-phosphate + proton + tetradecanoate (n-C14:0)  (cytosol)
   Genes: g.31355.CDS.2688

43. glycerol-3-phosphate acyltransferase (C14:1), EC 2.3.1.15
   Glycerol 3-phosphate + cis-tetradec-7-enoyl-[acyl-carrier protein] (n-C14:1) => 1-tetradec-7-enoyl-sn-glycerol 3-phosphate + acyl carrier protein  (cytosol)
   Genes: (g.31355.CDS.1557 or g.31355.CDS.217) and g.31355.CDS.1405

44. 1-tetradec-7-enoyl-sn-glycerol 3-phosphate O-acyltransferase (n-C14:1), EC 2.3.1.51
   1-tetradec-7-enoyl-sn-glycerol 3-phosphate + cis-tetradec-7-enoyl-[acyl-carrier protein] (n-C14:1) => acyl carrier protein + 1,2-ditetradec-7-enoyl-sn-glycerol 3-phosphate  (cytosol)
   Genes: g.31355.CDS.3685 or g.31355.CDS.1890

45. CDP-diacylglycerol synthetase (n-C14:1), EC 2.7.7.41
   CTP + proton + 1,2-ditetradec-7-enoyl-sn-glycerol 3-phosphate => CDP-1,2-ditetradec-7-enoylglycerol + Diphosphate  (cytosol)
   Genes: g.31355.CDS.1752 or g.31355.CDS.4177

46. Phosphatidylglycerol synthase (n-C14:1)
   CDP-1,2-ditetradec-7-enoylglycerol + Glycerol 3-phosphate => CMP + proton + Phosphatidylglycerophosphate (ditetradec-7-enoyl, n-C14:1)  (cytosol)
   Genes: g.31355.CDS.1322

47. Phosphatidylserine syntase (n-C14:1)
   CDP-1,2-ditetradec-7-enoylglycerol + L-serine => CMP + proton + phosphatidylserine (ditetradec-7-enoyl, n-C14:1)  (cytosol)
   Genes: g.31355.CDS.696

48. Phosphatidylserine decarboxylase (n-C14:1)
   proton + phosphatidylserine (ditetradec-7-enoyl, n-C14:1) => carbon dioxide + phosphatidylethanolamine (ditetradec-7-enoyl, n-C14:1)  (cytosol)
   Genes: g.31355.CDS.705

49. Lysophospholipase L1 (2-acylglycerophosphotidate, n-C14:1)
   1-tetradec-7-enoyl-sn-glycerol 3-phosphate + Water => Glycerol 3-phosphate + proton + tetradecenoate (n-C14:1)  (cytosol)
   Genes: g.31355.CDS.2688

50. glycerol-3-phosphate acyltransferase (C16:0), EC 2.3.1.15
   Glycerol 3-phosphate + Palmitoyl-ACP (n-C16:0ACP) => 1-hexadecanoyl-sn-glycerol 3-phosphate + acyl carrier protein  (cytosol)
   Genes: g.31355.CDS.1405 and (g.31355.CDS.217 or g.31355.CDS.1557)

51. palmitoyl-1-acylglycerol-3-phosphate O-acyltransferase
   1-hexadecanoyl-sn-glycerol 3-phosphate + Palmitoyl-CoA (n-C16:0CoA) => Coenzyme A + 1,2-dihexadecanoyl-sn-glycerol 3-phosphate  (cytosol)
   Genes: g.31355.CDS.1890 or g.31355.CDS.3685

52. CDP-diacylglycerol synthetase (n-C16:0), EC 2.7.7.41
   CTP + proton + 1,2-dihexadecanoyl-sn-glycerol 3-phosphate => CDP-1,2-dihexadecanoylglycerol + Diphosphate  (cytosol)
   Genes: g.31355.CDS.4177 or g.31355.CDS.1752

53. Phosphatidylglycerol synthase (n-C16:0), EC 2.7.8.5
   CDP-1,2-dihexadecanoylglycerol + Glycerol 3-phosphate => CMP + proton + Phosphatidylglycerophosphate (dihexadecanoyl, n-C16:0)  (cytosol)
   Genes: g.31355.CDS.1322

54. Phosphatidylserine syntase (n-C16:0), EC 2.7.8.8
   CDP-1,2-dihexadecanoylglycerol + L-serine => CMP + proton + phosphatidylserine (dihexadecanoyl, n-C16:0)  (cytosol)
   Genes: g.31355.CDS.696

55. Phosphatidylserine decarboxylase (n-C16:0), EC 4.1.1.65
   proton + phosphatidylserine (dihexadecanoyl, n-C16:0) => carbon dioxide + phosphatidylethanolamine (dihexadecanoyl, n-C16:0)  (cytosol)
   Genes: g.31355.CDS.705

56. 1-hexadecanoyl-sn-glycerol 3-phosphate O-acyltransferase (n-C16:0), EC 2.3.1.51
   1-hexadecanoyl-sn-glycerol 3-phosphate + Palmitoyl-ACP (n-C16:0ACP) => acyl carrier protein + 1,2-dihexadecanoyl-sn-glycerol 3-phosphate  (cytosol)
   Genes: g.31355.CDS.3685 or g.31355.CDS.1890

57. Lysophospholipase L1 (2-acylglycerophosphotidate, n-C16:0)
   1-hexadecanoyl-sn-glycerol 3-phosphate + Water => Glycerol 3-phosphate + proton + Hexadecanoate (n-C16:0)  (cytosol)
   Genes: g.31355.CDS.2688

58. glycerol-3-phosphate acyltransferase (C16:1), EC 2.3.1.15
   Glycerol 3-phosphate + cis-hexadec-9-enoyl-[acyl-carrier protein] (n-C16:1) => 1-hexadec-9-enoyl-sn-glycerol 3-phosphate + acyl carrier protein  (cytosol)
   Genes: (g.31355.CDS.217 or g.31355.CDS.1557) and g.31355.CDS.1405

59. 1-hexadec-7-enoyl-sn-glycerol 3-phosphate O-acyltransferase (n-C16:1), EC 2.3.1.51
   1-hexadec-9-enoyl-sn-glycerol 3-phosphate + cis-hexadec-9-enoyl-[acyl-carrier protein] (n-C16:1) => acyl carrier protein + 1,2-dihexadec-9-enoyl-sn-glycerol 3-phosphate  (cytosol)
   Genes: g.31355.CDS.3685 or g.31355.CDS.1890

60. CDP-diacylglycerol synthetase (n-C16:1), EC 2.7.7.41
   CTP + proton + 1,2-dihexadec-9-enoyl-sn-glycerol 3-phosphate => CDP-1,2-dihexadec-9-enoylglycerol + Diphosphate  (cytosol)
   Genes: g.31355.CDS.4177 or g.31355.CDS.1752

61. Phosphatidylglycerol synthase (n-C16:1), EC 2.7.8.5
   CDP-1,2-dihexadec-9-enoylglycerol + Glycerol 3-phosphate => CMP + proton + Phosphatidylglycerophosphate (dihexadec-9-enoyl, n-C16:1)  (cytosol)
   Genes: g.31355.CDS.1322

62. Phosphatidylserine syntase (n-C16:1), EC 2.7.8.8
   CDP-1,2-dihexadec-9-enoylglycerol + L-serine => CMP + proton + phosphatidylserine (dihexadec-9-enoyl, n-C16:1)  (cytosol)
   Genes: g.31355.CDS.696

63. Phosphatidylserine decarboxylase (n-C16:1), EC 4.1.1.65
   proton + phosphatidylserine (dihexadec-9-enoyl, n-C16:1) => carbon dioxide + phosphatidylethanolamine (dihexadec-9enoyl, n-C16:1)  (cytosol)
   Genes: g.31355.CDS.705

64. Lysophospholipase L1 (2-acylglycerophosphotidate, n-C16:1)
   1-hexadec-9-enoyl-sn-glycerol 3-phosphate + Water => Glycerol 3-phosphate + proton + Hexadecenoate (n-C16:1)  (cytosol)
   Genes: g.31355.CDS.2688

65. glycerol-3-phosphate acyltransferase (C18:0), EC 2.3.1.15
   Glycerol 3-phosphate + Octadecanoyl-ACP (n-C18:0ACP) => 1-octadecanoyl-sn-glycerol 3-phosphate + acyl carrier protein  (cytosol)
   Genes: g.31355.CDS.1405 and (g.31355.CDS.1557 or g.31355.CDS.217)

66. 1-octadecanoyl-sn-glycerol 3-phosphate O-acyltransferase (n-C18:0), EC 2.3.1.51
   1-octadecanoyl-sn-glycerol 3-phosphate + Octadecanoyl-ACP (n-C18:0ACP) => acyl carrier protein + 1,2-dioctadecanoyl-sn-glycerol 3-phosphate  (cytosol)
   Genes: g.31355.CDS.1890 or g.31355.CDS.3685

67. Lysophospholipase L1 (2-acylglycerophosphotidate, n-C18:0)
   1-octadecanoyl-sn-glycerol 3-phosphate + Water => Glycerol 3-phosphate + proton + octadecanoate (n-C18:0)  (cytosol)
   Genes: g.31355.CDS.2688

68. glycerol-3-phosphate acyltransferase (C18:1), EC 2.3.1.15
   Glycerol 3-phosphate + cis-octadec-11-enoyl-[acyl-carrier protein] (n-C18:1) => 1-octadec-11-enoyl-sn-glycerol 3-phosphate + acyl carrier protein  (cytosol)
   Genes: (g.31355.CDS.1557 or g.31355.CDS.217) and g.31355.CDS.1405

69. 1-octadec-7-enoyl-sn-glycerol 3-phosphate O-acyltransferase (n-C18:1), EC 2.3.1.51
   1-octadec-11-enoyl-sn-glycerol 3-phosphate + cis-octadec-11-enoyl-[acyl-carrier protein] (n-C18:1) => acyl carrier protein + 1,2-dioctadec-11-enoyl-sn-glycerol 3-phosphate  (cytosol)
   Genes: g.31355.CDS.1890 or g.31355.CDS.3685

70. CDP-diacylglycerol synthetase (n-C18:1), EC 2.7.7.41
   CTP + proton + 1,2-dioctadec-11-enoyl-sn-glycerol 3-phosphate => CDP-1,2-dioctadec-11-enoylglycerol + Diphosphate  (cytosol)
   Genes: g.31355.CDS.4177 or g.31355.CDS.1752

71. Phosphatidylglycerol synthase (n-C18:1), EC 2.7.8.5
   CDP-1,2-dioctadec-11-enoylglycerol + Glycerol 3-phosphate => CMP + proton + Phosphatidylglycerophosphate (dioctadec-11-enoyl, n-C18:1)  (cytosol)
   Genes: g.31355.CDS.1322

72. Phosphatidylserine syntase (n-C18:1), EC 2.7.8.8
   CDP-1,2-dioctadec-11-enoylglycerol + L-serine => CMP + proton + phosphatidylserine (dioctadec-11-enoyl, n-C18:1)  (cytosol)
   Genes: g.31355.CDS.696

73. Phosphatidylserine decarboxylase (n-C18:1), EC 4.1.1.65
   proton + phosphatidylserine (dioctadec-11-enoyl, n-C18:1) => carbon dioxide + phosphatidylethanolamine (dioctadec-11-enoyl, n-C18:1)  (cytosol)
   Genes: g.31355.CDS.705

74. Lysophospholipase L1 (2-acylglycerophosphotidate, n-C18:1)
   1-octadec-11-enoyl-sn-glycerol 3-phosphate + Water => Glycerol 3-phosphate + proton + octadecenoate (n-C18:1)  (cytosol)
   Genes: g.31355.CDS.2688

75. anteisopentadecanoyl-glycerol-3-phosphate O-acyltransferase
   fa4coa,Anteiso-C15:0 CoA Anteisopentadecanoyl-CoA + Glycerol 3-phosphate + proton => 1-anteisopentadecanoyl-sn-glycerol 3-phosphate (12-methyl-tetradecanoyl, anteiso-C15) + Coenzyme A  (cytosol)
   Genes: g.31355.CDS.1405 and (g.31355.CDS.217 or g.31355.CDS.1557)

76. anteisopentadecanoyl-1-acylglycerol-3-phosphate O-acyltransferase
   1-anteisopentadecanoyl-sn-glycerol 3-phosphate (12-methyl-tetradecanoyl, anteiso-C15) + fa4coa,Anteiso-C15:0 CoA Anteisopentadecanoyl-CoA => Coenzyme A + proton + 1,2-dianteisopentadecanoyl-sn-glycerol 3-phosphate (12-methyl-tetradecanoyl, anteiso-C15)  (cytosol)
   Genes: g.31355.CDS.1890 or g.31355.CDS.3685

77. anteisopentadecanoyl-phosphatidate cytidylyltransferase
   CTP + proton + 1,2-dianteisopentadecanoyl-sn-glycerol 3-phosphate (12-methyl-tetradecanoyl, anteiso-C15) => CDP-1,2-dianteisopentadecanoylglycerol (12-methyl-tetradecanoyl, anteiso-C15) + Diphosphate  (cytosol)
   Genes: g.31355.CDS.4177 or g.31355.CDS.1752

78. anteisopentadecanoyl-CDPdiacylglycerolsn-glycerol-3-phosphate 3-phosphatidyltransferase
   CDP-1,2-dianteisopentadecanoylglycerol (12-methyl-tetradecanoyl, anteiso-C15) + Glycerol 3-phosphate => CMP + proton + Phosphatidylglycerophosphate (12-methyl-tetradecanoyl, anteiso-C15)  (cytosol)
   Genes: g.31355.CDS.1322

79. anteisopentadecanoyl-CDPdiacylglycerol-serine O-phosphatidyltransferase
   CDP-1,2-dianteisopentadecanoylglycerol (12-methyl-tetradecanoyl, anteiso-C15) + L-serine => CMP + proton + Phosphatidylserine (12-methyl-tetradecanoyl, anteiso-C15)  (cytosol)
   Genes: g.31355.CDS.696

80. anteisopentadecanoyl-phosphatidylserine decarboxylase
   proton + Phosphatidylserine (12-methyl-tetradecanoyl, anteiso-C15) => carbon dioxide + Phosphatidylethanolamine (12-methyl-tetradecanoyl, anteiso-C15)  (cytosol)
   Genes: g.31355.CDS.705

81. anteisoheptadecanoyl-glycerol-3-phosphate O-acyltransferase
   fa12coa,Anteiso-C17:0 CoA Anteisoheptadecanoyl-CoA + Glycerol 3-phosphate => 1-anteisoheptadecanoyl-sn-glycerol 3-phosphate (14-methyl-hexadecanoyl, anteiso-C17) + Coenzyme A  (cytosol)
   Genes: (g.31355.CDS.1557 or g.31355.CDS.217) and g.31355.CDS.1405

82. anteisoheptadecanoyl-1-acylglycerol-3-phosphate O-acyltransferase
   1-anteisoheptadecanoyl-sn-glycerol 3-phosphate (14-methyl-hexadecanoyl, anteiso-C17) + fa12coa,Anteiso-C17:0 CoA Anteisoheptadecanoyl-CoA => Coenzyme A + 1,2-dianteisoheptadecanoyl-sn-glycerol 3-phosphate (14-methyl-hexadecanoyl, anteiso-C17)  (cytosol)
   Genes: g.31355.CDS.3685 or g.31355.CDS.1890

83. anteisoheptadecanoyl-phosphatidate cytidylyltransferase
   CTP + proton + 1,2-dianteisoheptadecanoyl-sn-glycerol 3-phosphate (14-methyl-hexadecanoyl, anteiso-C17) => CDP-1,2-dianteisoheptadecanoylglycerol (14-methyl-hexadecanoyl, anteiso-C17) + Diphosphate  (cytosol)
   Genes: g.31355.CDS.4177 or g.31355.CDS.1752

84. anteisoheptadecanoyl-CDPdiacylglycerolsn-glycerol-3-phosphate 3-phosphatidyltransferase
   CDP-1,2-dianteisoheptadecanoylglycerol (14-methyl-hexadecanoyl, anteiso-C17) + Glycerol 3-phosphate => CMP + proton + Phosphatidylglycerophosphate (14-methyl-hexadecanoyl, anteiso-C17)  (cytosol)
   Genes: g.31355.CDS.1322

85. anteisoheptadecanoyl-Phosphatidylglycerophosphate phosphohydrolase
   Water + Phosphatidylglycerophosphate (14-methyl-hexadecanoyl, anteiso-C17) => Phosphatidylglycerol (14-methyl-hexadecanoyl, anteiso-C17) + hydrogenphosphate  (cytosol)
   Genes: unknown gene

86. anteisoheptadecanoyl-CDPdiacylglycerol-serine O-phosphatidyltransferase
   CDP-1,2-dianteisoheptadecanoylglycerol (14-methyl-hexadecanoyl, anteiso-C17) + L-serine => CMP + proton + Phosphatidylserine (14-methyl-hexadecanoyl, anteiso-C17)  (cytosol)
   Genes: g.31355.CDS.696

87. anteisoheptadecanoyl-phosphatidylserine decarboxylase
   proton + Phosphatidylserine (14-methyl-hexadecanoyl, anteiso-C17) => carbon dioxide + Phosphatidylethanolamine (14-methyl-hexadecanoyl, anteiso-C17)  (cytosol)
   Genes: g.31355.CDS.705

88. anteisoheptadecanoyl-phosphatidic acid phosphatase
   Water + 1,2-dianteisoheptadecanoyl-sn-glycerol 3-phosphate (14-methyl-hexadecanoyl, anteiso-C17) => 1,2-Dianteisoheptadecanoyl-sn-glycerol + hydrogenphosphate  (cytosol)

89. anteisoheptadecanoyl-UDP-glucosyltransferase (monoglucosyl)
   1,2-Dianteisoheptadecanoyl-sn-glycerol + UDPglucose <=> proton + Monoglucosyl-1,2 dianteisoheptadecanoylglycerol + UDP  (cytosol)
   Genes: g.31355.CDS.2286 or g.31355.CDS.3004 or g.31355.CDS.2694 or g.31355.CDS.3606

90. anteisoheptadecanoyl-UDP-glucosyltransferase (diglucosyl)
   Monoglucosyl-1,2 dianteisoheptadecanoylglycerol + UDPglucose <=> Diglucosyl-1,2 dianteisoheptadecanoylglycerol + proton + UDP  (cytosol)
   Genes: g.31355.CDS.3606 or g.31355.CDS.2694 or g.31355.CDS.3004 or g.31355.CDS.2286

91. anteisoheptadecanoyl-Diacylglycerol kinase
   1,2-Dianteisoheptadecanoyl-sn-glycerol + ATP => ADP + proton + 1,2-dianteisoheptadecanoyl-sn-glycerol 3-phosphate (14-methyl-hexadecanoyl, anteiso-C17)  (cytosol)
   Genes: g.31355.CDS.929

92. isotetradecanoyl-glycerol-3-phosphate O-acyltransferase
   Glycerol 3-phosphate + proton + fa1coa,Iso-C14:0 CoA Isotetradecanoyl-CoA => 1-isotetradecanoyl-sn-glycerol 3-phosphate (12-methyl-tridecanoyl, iso-C14) + Coenzyme A  (cytosol)
   Genes: g.31355.CDS.1405 and (g.31355.CDS.1557 or g.31355.CDS.217)